47715.1833 (emmamglass/ProbioticsAndWomensHealth): Reactions with no subsystem
Organism: Lacticaseibacillus rhamnosus
94 reactions and 103 genes.
The model names genes by KEGG entries, such as lro:LOCK900_0969. These are probably homologs, not this organism's own genes.

1. Melibiose Galactohydrolase (Glc-A)
   H2O + Melibiose <=> Galactose + ALPHA-D-GLUCOSE  (cytosol)
   Genes: lro:LOCK900_0969 or lrc:LOCK908_2141 or lro:LOCK900_2027 or lro:LOCK900_2696

2. B-Galactosidase, EC 3.2.1.108, 3.2.1.23
   D-Glucose + Galactose => LACT + H2O  (cytosol)
   Genes: alus:STSP2_02529

3. [enzyme]-S-sulfanylcysteine:tRNA-uridine sulfurtransferase(ATP-hydrolysing), EC 2.8.1.4
   tRNA uridine + C15812 + ATP <=> tRNA containing s2U + C15811 + PPi + AMP  (cytosol)
   Genes: lro:LOCK900_1273

4. Acetaldehyde oxime hydro-lyase, EC 4.99.1.5
   Aldoxime <=> R-CN + H2O  (cytosol)
   Genes: noh:G5V57_16060

5. 3'(2'),5'-BISPHOSPHATE-NUCLEOTIDASE-RXN, EC 3.1.3.7
   Adenosine 3-5-bisphosphate + H2O => Phosphate + AMP  (cytosol)
   Genes: pri:PRIO_2916 or dal:Dalk_2742 or kst:KSMBR1_2007 or lro:LOCK900_2771 or apoc:APORC_0278 or lro:LOCK900_0708

6. Pled, EC 2.7.7.65
   2 GTP <=> cdiGMP + 2 PPi + 2 H+  (cytosol)
   Genes: mfz:AOB57_012800 or gba:J421_2715 or cap:CLDAP_13880 or dal:Dalk_2974 or kst:KSMBR1_1896 or sua:Saut_1873 or msd:MYSTI_04949 or hho:HydHO_0215

7. Phosphodiesterase (Misleading), EC 3.1.4.52
   H2O + cdiGMP <=> 5'-Phosphoguanylyl(3'->5')guanosine + H+  (cytosol)
   Genes: krd:A3780_09090

8. glutathione-disulfide reductase, EC 1.8.1.7
   NADH + H+ + Oxidized glutathione <=> NAD + 2 GSH  (cytosol)
   Genes: lro:LOCK900_2609

9. NADH:(quinone-acceptor) oxidoreductase, EC 1.6.5.2
   Vitamin K + NADH + H+ <=> Reduced Vitamin K + NAD  (cytosol)
   Genes: rsh:Rsph17029_3750 or lra:LRHK_2552 or lro:LOCK900_1526 or muc:MuYL_0622

10. Citrate Oxaloacetate-Lyase (Forming Acetate From The Pro-S Carboxymethyl Group Of Citrate), EC 4.1.3.6
   Citrate <=> Acetate + Oxaloacetate  (cytosol)
   Genes: lro:LOCK900_1862 or lro:LOCK900_1860 or lro:LOCK900_1861

11. Acetate:citrate-(pro-3S)-lyase(thiol-form) ligase (AMP-forming), EC 6.2.1.22
   Citrate (pro-3S)-lyase (thiol form) + ATP + Acetate <=> Citrate (pro-3S)-lyase (acetyl form) + PPi + AMP + H+  (cytosol)
   Genes: lro:LOCK900_1863

12. O3-Acetyl-L-serine acetate-lyase (adding hydrogen sulfide), EC 2.5.1.47, 2.5.1.49
   H2S2O3 + O-Acetyl-L-serine + trdrd <=> Acetate + H+ + Sulfite + L-Cysteine + trdox  (cytosol)
   Genes: lrh:LGG_00568

13. acetate:[acyl-carrier-protein] ligase (AMP-forming), EC 6.2.1.35
   ATP + Acetate + ACP <=> PPi + AMP + H+ + Acetyl-ACP  (cytosol)

14. Hydrogen Sulfide Nadp Oxidoreductase
   3 H2O + NADP + H2S <=> NADPH + 5 H+ + Sulfite  (cytosol)
   Genes: rpc:RPC_0660 or lsp:Bsph_0592 or ael:NCTC12917_00963

15. Protein biosynthesis
   0.5 L-Alanine + 0.25 L-Arginine + 0.5 L-Asparagine + 0.5 L-Aspartate + 0.05 L-Cysteine + 0.25 L-Glutamine + 0.5 L-Glutamate + 0.5 Glycine + 0.05 L-Histidine + 0.5 L-Isoleucine + 0.5 L-Leucine + 0.5 L-Lysine + 0.25 L-Methionine + 0.5 L-Phenylalanine + 0.25 L-Proline + 0.5 L-Serine + 0.5 L-Threonine + 0.05 L-Tryptophan + 0.25 L-Tyrosine + 0.5 L-Valine + H2O + 20 ATP => Protein biosynthesis + 20 ADP + 20 Phosphate  (cytosol)

16. Biomass Reaction
   0.4 Protein biosynthesis + 0.15 RNA transcription + 0.05 DNA replication + 0.05 Lipid + 0.2 Cell Wall polymer + 0.2 Cofactor Pool + 20 H2O + 20 ATP => Biomass + 20 ADP + 20 Phosphate  (cytosol)

17. 2'-Deoxyribonucleoside Triphosphate:Oxydized-Thioredoxin 2'-Oxidoreductase, EC 1.17.4.2
   2'-Deoxyribonucleoside triphosphate + H2O + trdox <=> Ribonucleoside triphosphate + trdrd  (cytosol)
   Genes: lro:LOCK900_2258

18. Cyanoglycoside glucohydrolase, EC 3.2.1.21
   Cyanoglycoside + H2O <=> Cyanohydrin + D-Glucose  (cytosol)
   Genes: lro:LOCK900_0630 or noa:BKM31_32915

19. ATP:adenylylsulfate 3'-phosphotransferase, EC 2.7.1.25
   Adenylylselenate + ATP <=> 3'-Phosphoadenylylselenate + ADP + H+  (cytosol)
   Genes: fer:FNB15_04195 or rhz:RHPLAN_51790 or aoy:EOV40_005375 or aar:Acear_1950 or nio:NITINOP_1277 or aol:S58_11700

20. R05617_c
   14 Farnesylfarnesylgeraniol + 37 1-4-Dihydroxy-2-naphthoate <=> 47 2dmmq7 + 27 CO2 + 14 PPi + 135 H+  (cytosol)
   Genes: lro:LOCK900_2141 or lro:LOCK900_2263 or lro:LOCK900_2264

21. tRNA-guanine:queuine tRNA-ribosyltransferase, EC 2.4.2.29
   Base Q + tRNA guanine <=> tRNA queuine + Guanine  (cytosol)
   Genes: lro:LOCK900_0699 or psf:PSE_3210

22. Monocarboxylic acid amide amidohydrolase, EC 3.5.1.4
   Monocarboxylic acid amide + H2O <=> Carboxylic acid + NH3  (cytosol)
   Genes: vei:Veis_0353 or lagg:B0E33_10030 or lro:LOCK900_2254

23. N-Acetylmuramoyl-Ala amidohydrolase, EC 3.5.1.28
   N-Acetylmuramoyl-Ala + H2O <=> N-Acetyl-D-muramoate + L-Alanine  (cytosol)
   Genes: cchv:BTM20_09165 or tpz:Tph_c18470 or lrl:LC705_01551 or scg:SCI_1345 or roc:HF520_02550 or ssah:HSISS4_00855 or pms:KNP414_01230

24. R05659
   2-Inosose => D-2,3-Diketo 4-deoxy-epi-inositol + H2O  (cytosol)
   Genes: lro:LOCK900_0252

25. rxn03282, EC 1.1.1.1
   5beta-Cholestane-3alpha,7alpha,26-triol + NAD <=> 3alpha,7alpha-Dihydroxy-5beta-cholestan-26-al + NADH + H+  (cytosol)
   Genes: reh:H16_B1699 or lros:LROSL1_0248

26. CTP:tRNA cytidylyltransferase, EC 2.7.7.72
   tRNA with a 3' cytidine + CTP <=> tRNA with a 3' CC + PPi + H+  (cytosol)
   Genes: lai:LAC30SC_04890 or dak:DaAHT2_2074 or lro:LOCK900_1365 or dae:Dtox_0608

27. ATP:tRNA adenylyltransferase, EC 2.7.7.72
   tRNA with a 3' CC + ATP <=> tRNA with a 3' CCA end + PPi + H+  (cytosol)
   Genes: lai:LAC30SC_04890 or dak:DaAHT2_2074 or lro:LOCK900_1365 or dae:Dtox_0608

28. precorrin-6Y C5,15-methyltransferase (decarboxylating), EC 2.1.1.132
   Cobalt-precorrin 6B + 2 S-Adenosyl-L-methionine <=> Cobalt-precorrin 8 + CO2 + 2 S-Adenosyl-homocysteine + H+  (cytosol)
   Genes: mbn:Mboo_1230 or mfs:MFS40622_0928

29. 2-dehydro-L-idonate:NADP+ 5-oxidoreductase, EC 1.1.1.274
   2-Dehydro-D-galactonate + NADP <=> 2,5-diketo-D-gluconate + NADPH + H+  (cytosol)
   Genes: lct:BI355_2042 or sbh:SBI_02740 or pami:JCM7686_0333 or ldl:LBU_1547

30. 4-(phosphonooxy)threonine:NAD oxidoreductase, EC 1.1.1.262
   NAD + 4-(Phosphonooxy)-threonine => NADH + CO2 + 3-Amino-2-oxopropyl phosphate  (cytosol)
   Genes: rhj:HZY79_12550

31. Udp-Glucose:1,2-Diacyl-3-O-(Alpha-D-Glucopyranosyl)-Sn-Glycerol (1->2) Glucosyltransferase, EC 2.4.1.208
   1,2-Diacyl-3-O-(alpha-D-glucopyranosyl)-sn-glycerol + UDP-glucose <=> Glcalpha1->2Glcalpha1->3acyl2Gro + UDP  (cytosol)
   Genes: mla:Mlab_0967

32. Purine-Nucleoside:Phosphate Ribosyltransferase, EC 2.4.2.1
   Purine + Ribose 1-phosphate => Nebularine + Phosphate  (cytosol)
   Genes: lro:LOCK900_0299

33. dTDPglucose 4-epimerase, EC 5.1.3.2
   dTDPglucose <=> dTDP-galactose  (cytosol)
   Genes: amyt:AMYT_2271 or lrh:LGG_00654 or lro:LOCK900_1955

34. ATP:N-acetyl-D-glucosamine 1-phosphotransferase, EC 2.7.1.162
   ATP + N-Acetyl-beta-D-glucosamine <=> 2-acetamido-2-deoxy-1-O-phosphonato-alpha-D-glucopyranose + ADP + H+  (cytosol)
   Genes: daa:AKL17_4499 or sgn:SGRA_0649

35. Dolichyl-phosphate-D-mannose:protein O-D-mannosyltransferase, EC 2.4.1.109
   Protein serine + Dolichyl phosphate D-mannose <=> O-D-Mannosylprotein + H+ + Dolichyl phosphate  (cytosol)
   Genes: csp:WM42_0525

36. Atp:L-Selenomethione S-Adenosyltransferase, EC 2.5.1.6
   H2O + ATP + Selenomethionine <=> Se-Adenosylselenomethionine + Phosphate + PPi + H+  (cytosol)
   Genes: lrh:LGG_00842

37. Glucose 6-Phosphate Dehydrogenase (G6P-A), EC 1.1.1.49
   NADP + 6-O-phosphonato-alpha-D-glucopyranose <=> NADPH + H+ + 6-phospho-D-glucono-1-5-lactone  (cytosol)
   Genes: lro:LOCK900_0704

38. GDP-mannose:D-Glc-beta-(1->4)-Glc-alpha-1-diphospho-ditrans,octacis-undecaprenol 3-alpha-mannosyltransferase, EC 2.4.1.252
   D-Glc-beta-(1->4)-Glc-alpha-1-diphospho-ditrans,octacis-undecaprenol + GDP-mannose <=> D-Man-alpha-(1->3)-D-Glc-beta-(1->4)-D-Glc-alpha-1-diphospho-ditrans,octacis-undecaprenol + GDP  (cytosol)
   Genes: rgr:FZ934_15685 or prd:F7984_04750

39. UDP-glucose:ditrans,octacis-undecaprenyl-phosphate glucose phosphotransferase, EC 2.7.8.31
   (2Z,6Z,10Z,14Z,18Z,22Z,26Z,30Z,34E,38E)-3,7,11,15,19,23,27,31,35,39,43-undecamethyltetratetraconta-2,6,10,14,18,22,26,30,34,38,42-undecaen-1-yl phosphate + UDP-glucose <=> alpha-D-Glucopyranosyl-diphospho-ditrans,octacis-undecaprenol + UMP  (cytosol)
   Genes: pbor:BSF38_00473 or hmu:Hmuk_1450

40. Dihydrolipoamide Dehydrogenase, EC 1.8.1.4
   Dihydrolipoamide + NAD <=> NADH + H+ + Lipoamide  (cytosol)
   Genes: lrl:LC705_01337

41. 3-Methyl-2-Oxobutanoate:Lipoamide Oxidoreductase(Decarboxylating And Acceptor-2-Methylpropanoylating), EC 1.2.4.4
   3-Methyl-2-oxobutanoate + Lipoamide + H+ => S-(2-Methylpropionyl)-dihydrolipoamide + CO2  (cytosol)
   Genes: stq:Spith_2022

42. 2-oxoisovalerate dehydrogenase, putative / 3-methyl-2-oxobutanoate dehydrogenase, putative / branched-chain alpha-keto acid dehydrogenase E1 alpha subunit, putative, EC 1.2.4.4
   2-Oxo-3-methylvalerate + H+ + Lipoamide <=> S-(2-Methylbutanoyl)-dihydrolipoamide + CO2  (cytosol)
   Genes: stq:Spith_2022

43. PYRUVATEDECARB-RXN, EC 1.2.4.1
   Pyruvate + H+ + Lipoamide => S-Acetyldihydrolipoamide + CO2  (cytosol)
   Genes: lrh:LGG_01321 or lro:LOCK900_1289

44. acetyl-CoA:phosphinothricin N-acetyltransferase, EC 2.3.1.183
   L-2-Amino-4-(hydroxymethylphosphinyl)butanoate + Acetyl-CoA <=> N-Acetylphinothricin + CoA + H+  (cytosol)
   Genes: rbs:RHODOSMS8_00830

45. Glycodeoxycholate amidohydrolase, EC 3.5.1.24
   Glycodeoxycholate + H2O <=> Deoxycholate + Glycine  (cytosol)
   Genes: och:CES85_1617

46. Taurodeoxycholate amidohydrolase, EC 3.5.1.24
   Taurodeoxycholate + H2O <=> Taurine + Deoxycholate  (cytosol)
   Genes: och:CES85_1617

47. UDP-N-acetyl-D-glucosamine:protein-O-beta-N-acetyl-D-glucosaminyl transferase, EC 2.4.1.255
   [Protein]-L-serine + UDP-N-acetylglucosamine <=> [Protein]-3-O-(N-acetyl-D-glucosaminyl)-L-serine + UDP  (cytosol)
   Genes: dar:Daro_0785

48. Udp-N-Acetyl-D-Galactosamine:D-Glucuronyl-N-Acetyl-1,3-Beta-D-Galactosaminylproteoglycan Beta-1,4-N-Acetylgalactosaminyltransferase, EC 2.4.1.175
   D-Glucuronyl-N-acetyl-1,3-beta-D-galactosaminylproteoglycan + UDP-N-acetyl-D-galactosamine <=> N-Acetyl-beta-D-galactosaminyl-1,4-beta-D-glucuronyl-N-acetyl-1,3- beta-D-galactosaminylproteoglycan + UDP  (cytosol)
   Genes: this:HZT40_01820

49. Alpha-D-Glucuronate:N-Acetyl-Beta-D-Galactosaminyl-(1->4)-Beta-D-Glucuronosyl-Proteoglycan 3-Beta-Glucuronosyltransferase, EC 2.4.1.226
   N-Acetyl-beta-D-galactosaminyl-(1->4)-beta-D- glucuronosylproteoglycan + UDPglucuronate <=> beta-D-Glucuronosyl-(1->3)-N-acetyl-beta-D-galactosaminyl-(1->4)- beta-D-glucuronosylproteoglycan + UDP  (cytosol)
   Genes: this:HZT40_01820

50. 6-Phospho-Beta-D-Glucosyl-(1->4)-D-Glucose 6-Phosphoglucohydrolase, EC 3.2.1.86
   cellobiose 6-phoshate + H2O <=> beta-D-Glucose + beta-D-Glucose 6-phosphate  (cytosol)
   Genes: lro:LOCK900_2150

51. (S)-2-Acetolactate pyruvate-lyase (carboxylating), EC 2.2.1.6
   Pyruvate + 2-Hydroxyethyl-ThPP <=> TPP + (2S)-2-hydroxy-2-methyl-3-oxobutanoate  (cytosol)
   Genes: lrh:LGG_01899

52. (S)-2-Aceto-2-hydroxybutanoate pyruvate-lyase (carboxylating), EC 2.2.1.6
   2-Oxobutyrate + 2-Hydroxyethyl-ThPP <=> 2-Aceto-2-hydroxybutanoate + TPP  (cytosol)
   Genes: lrh:LGG_01899

53. 2-Acetolactate pyruvate-lyase (carboxylating), EC 2.2.1.6
   Pyruvate + 2-Hydroxyethyl-ThPP <=> TPP + ALCTT  (cytosol)
   Genes: lrh:LGG_01899

54. Lumped Isoleucine Synthesis, EC 1.1.1.86, 4.2.1.9
   NADPH + H+ + 2-Aceto-2-hydroxybutanoate <=> H2O + NADP + 3MOP  (cytosol)

55. Histidinol dehydrogenase, EC 1.1.1.23
   H2O + 2 NAD + L-Histidinol <=> 2 NADH + 3 H+ + L-Histidine  (cytosol)
   Genes: lro:LOCK900_1416

56. 2-Methyl-3-oxopropanoate:NAD+ oxidoreductase (CoA-propanoylating), EC 1.2.1.27
   3-Oxo-2-methylpropanoate + NAD + CoA <=> NADH + CO2 + Propionyl-CoA  (cytosol)
   Genes: lro:LOCK900_0246

57. Acylphosphatase, EC 3.6.1.7
   H2O + 1,3-Bisphospho-D-glycerate => Phosphate + H+ + 3-Phosphoglycerate  (cytosol)
   Genes: lrl:LC705_01706

58. CDP-Diacylglycerol pyrophostatase (n-C14:0), EC 3.6.1.26
   CDP-1,2-ditetradecanoylglycerol + H2O <=> 1,2-ditetradecanoyl-sn-glycerol 3-phosphate + CMP + H+  (cytosol)

59. diacylglycerol kinase (n-C14:0), EC 2.7.1.107
   1,2-Diacyl-sn-glycerol ditetradecanoyl + ATP <=> ADP + 1,2-ditetradecanoyl-sn-glycerol 3-phosphate  (cytosol)

60. 1-tetradecanoyl-sn-glycerol 3-phosphate O-acyltransferase (n-C14:0), EC 2.3.1.51
   1-tetradecanoyl-sn-glycerol 3-phosphate + H+ + Myristoyl-ACP <=> 1,2-ditetradecanoyl-sn-glycerol 3-phosphate + ACP  (cytosol)

61. glycerol-3-phosphate acyltransferase (C14:0), EC 2.3.1.15
   Glycerol-3-phosphate + Myristoyl-ACP <=> 1-tetradecanoyl-sn-glycerol 3-phosphate + ACP  (cytosol)

62. 4-Aminobenzoate Hydroxylase, EC 1.14.13.27
   ABEE + NADH-P-OR-NOP + O2 + 2 H+ <=> p-Aminophenol + NAD(P)+ + H2O + CO2  (cytosol)

63. Nitric Oxide,Nad(P)H:Oxygen Oxidoreductase, EC 1.14.12.17
   2 NO + 2 O2 + NADH-P-OR-NOP <=> H+ + 2 Nitrate + NAD(P)+  (cytosol)

64. Urishiol Oxidase, EC 1.10.3.2
   O2 + 4 Catechol + Quinol => 2 H2O + H+ + 5 (4-hydroxyphenyl)oxidanyl  (cytosol)

65. diacylglycerol kinase (n-C16:0), EC 2.7.1.107
   1,2-Diacyl-sn-glycerol dihexadecanoyl + ATP <=> 1,2-dihexadecanoyl-sn-glycerol 3-phosphate + ADP  (cytosol)

66. CDP-diacylglycerol synthetase (n-C16:0), EC 2.7.7.41
   CTP + 1,2-dihexadecanoyl-sn-glycerol 3-phosphate <=> CDP-1,2-dihexadecanoylglycerol + PPi + H+  (cytosol)

67. Phosphatidylglycerol synthase (n-C16:0), EC 2.7.8.5
   Glycerol-3-phosphate + CDP-1,2-dihexadecanoylglycerol <=> CMP + Phosphatidylglycerophosphate dihexadecanoyl  (cytosol)

68. Lipid composition
   0.005 Phosphatidylglycerophosphate dihexadecanoyl + 0.005 Phosphatidylglycerol dioctadecanoyl + 0.005 Diglucosyl-1,2 dipalmitoylglycerol + 0.005 Monoglucosyl-1,2 dipalmitoylglycerol + 0.005 Phosphatidylglycerophosphate ditetradecanoyl + 0.005 Diglucosyl-1,2 dimyristoylglycerol + 0.005 Monoglucosyl-1,2 dimyristoylglycerol => Lipid  (cytosol)

69. Phospholipase A1 (phosphatidate, n-C16:0) (periplasm), EC 3.1.1.32
   H2O + 1,2-dihexadecanoyl-sn-glycerol 3-phosphate <=> 2-hexadecanoyl-sn-glycerol 3-phosphate + H+ + Palmitate  (cytosol)

70. Lysophospholipase L2 (2-acylglycerophosphotidate, n-C16:0), EC 3.1.1.5
   H2O + 2-hexadecanoyl-sn-glycerol 3-phosphate <=> 2 H+ + Glycerol-3-phosphate + Palmitate  (cytosol)

71. Phosphatidylglycerol synthase (n-C14:0), EC 2.7.8.5
   Glycerol-3-phosphate + CDP-1,2-ditetradecanoylglycerol <=> Phosphatidylglycerophosphate ditetradecanoyl + CMP  (cytosol)

72. Lysophospholipase L2 (2-acylglycerophosphotidate, n-C18:0), EC 3.1.1.5
   H2O + 2-octadecanoyl-sn-glycerol 3-phosphate <=> 2 H+ + Glycerol-3-phosphate + ocdca  (cytosol)

73. Phospholipase A1 (phosphatidate, n-C18:0) (periplasm), EC 3.1.1.32
   1,2-dioctadecanoyl-sn-glycerol 3-phosphate + H2O <=> ocdca + 2-octadecanoyl-sn-glycerol 3-phosphate + H+  (cytosol)

74. Teichoic acid biosynthesis
   N-Acetyl-beta-D-mannosaminyl-1,4-N-acetyl-D- glucosaminyldiphosphoundecaprenol + CDPglycerol => Teichoic acid + CMP  (cytosol)

75. Gram positive cell wall biosynthesis
   1.5 generic peptidoglycan (mass) + 0.05 Teichoic acid => Cell Wall polymer  (cytosol)

76. DNA replication
   dATP + 0.5 dCTP + TTP + 0.5 dGTP + 4 ATP + H2O => DNA replication + 4 ADP + 4 Phosphate + PPi  (cytosol)

77. Cofactor Pool
   0.005 Na+ + 0.005 K+ + 0.005 BIOT + 0.005 PAN + 0.005 Pyridoxol + 0.005 Folate + 0.005 Nicotinamide + 0.005 ABEE + 0.005 Riboflavin + 0.005 Thiamin + 0.005 Co2+ + 0.005 Mn2+ + 0.005 Mg + 0.005 Ca2+ + 0.005 Fe2+ + 0.005 Cl- + 0.005 Acetyl-CoA + 0.0005 CoA + 0.0005 FAD + 0.005 NAD + 0.005 NADH + 0.005 NADP + 0.005 NADPH + 0.005 ATP + 0.005 ADP + 0.5 Phosphate + 0.005 PPi + 0.005 GTP + 0.005 GDP => Cofactor Pool  (cytosol)

78. nitrite oxidase
   O2 + 2 Nitrite => 2 Nitrate + 2 H+  (cytosol)

79. Ferrocytochrome C Oxygen Oxidoreductase
   3 O2 + 12 H+ + 4 Cytochrome c2+ <=> 6 H2O + 4 Cytochrome c3+  (cytosol)

80. Sodium Pump, EC 3.6.3.9, 7.2.2.l
   H2O [extracellular] + ATP [cytosol] + 2 K+ [extracellular] + 3 Na+ [extracellular] <=> ADP [cytosol] + Phosphate [cytosol] + H+ [cytosol] + 2 K+ [cytosol] + 3 Na+ [cytosol]

81. myristoyl-UDP-glucosyltransferase (monoglucosyl)
   UDP-glucose + 1,2-Diacyl-sn-glycerol ditetradecanoyl <=> UDP + Monoglucosyl-1,2 dimyristoylglycerol  (cytosol)

82. myristoyl-UDP-glucosyltransferase (diglucosyl)
   Monoglucosyl-1,2 dimyristoylglycerol + UDP-glucose <=> Diglucosyl-1,2 dimyristoylglycerol + UDP  (cytosol)

83. RNA transcription
   0.5 CTP + 0.5 UTP + 2 ATP + 0.5 GTP + H2O => RNA transcription + 2 ADP + 2 Phosphate + PPi  (cytosol)

84. palmitoyl-UDP-glucosyltransferase (monoglucosyl)
   UDP-glucose + 1,2-Diacyl-sn-glycerol dihexadecanoyl <=> UDP + Monoglucosyl-1,2 dipalmitoylglycerol  (cytosol)

85. palmitoyl-UDP-glucosyltransferase (diglucosyl)
   UDP-glucose + Monoglucosyl-1,2 dipalmitoylglycerol <=> UDP + Diglucosyl-1,2 dipalmitoylglycerol  (cytosol)

86. Peptidoglycan synthesis
   Undecaprenyl-diphospho-N-acetylmuramoyl-(N-acetylglucosamine)-L-alanyl-gamma-D-glutamyl-L-lysyl-D-alanyl-D-alanine + Undecaprenyl-diphospho-N-acetylmuramoyl--N-acetylglucosamine-L-ala-D-glu-meso-2-6-diaminopimeloyl-D-ala-D-ala + 4 ATP + H2O => generic peptidoglycan (mass) + Bactoprenyl diphosphate + 0.5 D-Alanine + 4 ADP + 4 Phosphate  (cytosol)

87. rxn41598_c, EC 1.18.6.2
   40 H2O + 40 ATP + N2 + 12 Reduced-ferredoxins <=> 40 ADP + 40 Phosphate + 2 NH3 + 26 H+ + 3 H2 + 12 Oxidized-ferredoxins  (cytosol)

88. rxn40643_c, EC 1.14.14.47
   4 O2 + 2 L-Arginine + 4 H+ + 3 Reduced-flavodoxins <=> 4 H2O + 2 Citrulline + 2 NO + 3 Oxidized-flavodoxins  (cytosol)

89. Acetyl-Coa Carboxylase (Biotin-Dependent), EC 6.4.1.2
   Carboxybiotin-carboxyl-carrier protein + Acetyl-CoA <=> Holo-[carboxylase] + Malonyl-CoA  (cytosol)
   Genes: lro:LOCK900_2059 or lra:LRHK_2108

90. B-Ketoacyl Synthetase (Palmitate, N-C16:0)
   14 NADPH + Acetyl-CoA + 20 H+ + 7 Malonyl-CoA => 6 H2O + 14 NADP + 8 CoA + 7 CO2 + Palmitate  (cytosol)

91. B-Ketoacyl Synthetase (Octadecanoate)
   16 NADPH + Acetyl-CoA + 23 H+ + 8 Malonyl-CoA => 7 H2O + 16 NADP + 9 CoA + 8 CO2 + ocdca  (cytosol)

92. biotin carboxylase, EC 6.3.4.14
   ATP + H2CO3 + Holo-[carboxylase] <=> ADP + Phosphate + H+ + Carboxybiotin-carboxyl-carrier protein  (cytosol)
   Genes: lro:LOCK900_2060

93. cardiolipin synthase (periplasmic, n-C18:0)
   2 Phosphatidylglycerol dioctadecanoyl <=> cardiolipin tetraoctadecanoyl + Glycerol  (cytosol)

94. cardiolipin hydrolase (periplasm, n-C18:0)
   cardiolipin tetraoctadecanoyl + H2O <=> 1,2-dioctadecanoyl-sn-glycerol 3-phosphate + Phosphatidylglycerol dioctadecanoyl  (cytosol)

Genes: lro:LOCK900_0969, lrc:LOCK908_2141, lro:LOCK900_2027, lro:LOCK900_2696, lro:LOCK900_1273, lro:LOCK900_2059, lra:LRHK_2108, stq:Spith_2022, noh:G5V57_16060, pri:PRIO_2916, dal:Dalk_2742, kst:KSMBR1_2007, lro:LOCK900_2771, apoc:APORC_0278, lro:LOCK900_0708, mfz:AOB57_012800, gba:J421_2715, cap:CLDAP_13880, dal:Dalk_2974, kst:KSMBR1_1896, sua:Saut_1873, msd:MYSTI_04949, hho:HydHO_0215, lro:LOCK900_2609, lrh:LGG_01321, lro:LOCK900_1289, rsh:Rsph17029_3750, lra:LRHK_2552, lro:LOCK900_1526, muc:MuYL_0622, lro:LOCK900_1862, lro:LOCK900_1860, lro:LOCK900_1861, lro:LOCK900_0630, noa:BKM31_32915, fer:FNB15_04195, rhz:RHPLAN_51790, aoy:EOV40_005375, aar:Acear_1950, nio:NITINOP_1277, aol:S58_11700, lro:LOCK900_2141, lro:LOCK900_2263, lro:LOCK900_2264, lro:LOCK900_0699, psf:PSE_3210, vei:Veis_0353, lagg:B0E33_10030, lro:LOCK900_2254, cchv:BTM20_09165, tpz:Tph_c18470, lrl:LC705_01551, scg:SCI_1345, roc:HF520_02550, ssah:HSISS4_00855, pms:KNP414_01230, lro:LOCK900_0252, lro:LOCK900_1863, reh:H16_B1699, lros:LROSL1_0248, lai:LAC30SC_04890, dak:DaAHT2_2074, lro:LOCK900_1365, dae:Dtox_0608, mbn:Mboo_1230, mfs:MFS40622_0928, lct:BI355_2042, sbh:SBI_02740, pami:JCM7686_0333, ldl:LBU_1547, rhj:HZY79_12550, lro:LOCK900_2060, mla:Mlab_0967, lrh:LGG_00568, lro:LOCK900_0299, amyt:AMYT_2271, lrh:LGG_00654, lro:LOCK900_1955, alus:STSP2_02529, daa:AKL17_4499, sgn:SGRA_0649, csp:WM42_0525, lrh:LGG_00842, lro:LOCK900_0704, rgr:FZ934_15685, prd:F7984_04750, krd:A3780_09090, pbor:BSF38_00473, hmu:Hmuk_1450, lrl:LC705_01337, rpc:RPC_0660, lsp:Bsph_0592, ael:NCTC12917_00963, lro:LOCK900_2258, rbs:RHODOSMS8_00830, och:CES85_1617, dar:Daro_0785, this:HZT40_01820, lro:LOCK900_2150, lrh:LGG_01899, lro:LOCK900_1416, lro:LOCK900_0246, lrl:LC705_01706